# Tryptophan metabolism - Erythrobacter sp. JK5
KEGG pathway eryt00380
Organism: Erythrobacter sp. JK5 (Prokaryotes > Bacteria > Alphaproteobacteria > Erythrobacter)
Derived from the reference map by orthology, which does not show that the pathway is active here.
Class: Metabolism > Amino acid metabolism

[Reactions]
- L-Tryptophan => L-Formylkynurenine. L-Tryptophan + Oxygen <=> L-Formylkynurenine (R00678, EC 1.13.11.11, 1.13.11.52). Catalysed by tryptophan 2,3-dioxygenase: KDC96_14325; indoleamine 2,3-dioxygenase: KDC96_04900.
- L-Formylkynurenine => L-Kynurenine. L-Formylkynurenine + H2O <=> Formate + L-Kynurenine (R01959, EC 3.5.1.9). Catalysed by arylformamidase: kynB (KDC96_14330).
- 3-Hydroxy-L-kynurenine => 3-Hydroxyanthranilate. 3-Hydroxy-L-kynurenine + H2O <=> 3-Hydroxyanthranilate + L-Alanine (R02668, EC 3.7.1.3). Catalysed by kynureninase: kynU (KDC96_14335).
- 3-Hydroxyanthranilate => Cinnavalininate. 2 3-Hydroxyanthranilate + 4 Oxygen <=> Cinnavalininate + 2 Superoxide + 2 Hydrogen peroxide + 2 H+ (R02670, EC 1.11.1.21). Catalysed by catalase-peroxidase: katG (KDC96_15605).
- Indolepyruvate => Indole-3-acetaldehyde. Indolepyruvate <=> Indole-3-acetaldehyde + CO2 (R01974, EC 4.1.1.74). Catalysed by indolepyruvate decarboxylase: ipdC (KDC96_06945).
- (Indol-3-yl)acetamide => Indole-3-acetate. (Indol-3-yl)acetamide + H2O <=> Indole-3-acetate + Ammonia (R03096, EC 3.5.1.4). Catalysed by amidase: KDC96_03075, KDC96_09480.
- L-Formylkynurenine => Formylanthranilate. L-Formylkynurenine + H2O <=> Formylanthranilate + L-Alanine (R03936, EC 3.7.1.3). Catalysed by kynureninase: kynU.
- Formylanthranilate => Anthranilate. Formylanthranilate + H2O <=> Formate + Anthranilate (R00988, EC 3.5.1.9). Catalysed by arylformamidase: kynB.
- L-Kynurenine => Anthranilate. L-Kynurenine + H2O <=> Anthranilate + L-Alanine (R00987, EC 3.7.1.3). Catalysed by kynureninase: kynU.
- 3-Hydroxykynurenamine => 4,8-Dihydroxyquinoline. 3-Hydroxykynurenamine + Oxygen <=> 4,8-Dihydroxyquinoline + Ammonia + Hydrogen peroxide (R04907, EC 1.4.3.4). Catalysed by monoamine oxidase: KDC96_11250.
- 2-Oxoadipate => Glutaryl-CoA. 2-Oxoadipate + CoA + NAD+ <=> Glutaryl-CoA + CO2 + NADH + H+ (R01933, EC 1.2.1.-). Catalysed by dihydrolipoyl dehydrogenase: lpdA (KDC96_03090); 2-oxoglutarate dehydrogenase E2 component (dihydrolipoamide succinyltransferase): odhB (KDC96_03095).
- Glutaryl-CoA => Crotonoyl-CoA. Glutaryl-CoA + Electron-transferring flavoprotein <=> Crotonoyl-CoA + Reduced electron-transferring flavoprotein + CO2 (R02488, EC 1.3.8.6). Catalysed by glutaryl-CoA dehydrogenase: KDC96_01845.
- Crotonoyl-CoA => (S)-3-Hydroxybutanoyl-CoA. (S)-3-Hydroxybutanoyl-CoA <=> Crotonoyl-CoA + H2O (R03026, EC 4.2.1.17). Catalysed by enoyl-CoA hydratase: KDC96_16235.
- Acetoacetyl-CoA => Acetyl-CoA. 2 Acetyl-CoA <=> CoA + Acetoacetyl-CoA (R00238, EC 2.3.1.9). Catalysed by acetyl-CoA C-acetyltransferase: KDC96_04315, KDC96_10250, KDC96_10255, KDC96_11965.
- 5-Hydroxy-L-tryptophan => 5-Hydroxy-N-formylkynurenine. 5-Hydroxy-L-tryptophan + Oxygen <=> 5-Hydroxy-N-formylkynurenine (R02702, EC 1.13.11.52). Catalysed by indoleamine 2,3-dioxygenase: KDC96_04900.
- 5-Hydroxy-N-formylkynurenine => 5-Hydroxykynurenine. 5-Hydroxy-N-formylkynurenine + H2O <=> 5-Hydroxykynurenine + Formate (R04911, EC 3.5.1.9). Catalysed by arylformamidase: kynB.
- 5-Hydroxykynurenamine => 4,6-Dihydroxyquinoline. 5-Hydroxykynurenamine + H2O + Oxygen <=> 4,6-Dihydroxyquinoline + Ammonia + Hydrogen peroxide + H2O (R04908, EC 1.4.3.4). Catalysed by monoamine oxidase: KDC96_11250.
- Serotonin => 5-Hydroxyindoleacetaldehyde. Serotonin + H2O + Oxygen <=> 5-Hydroxyindoleacetaldehyde + Ammonia + Hydrogen peroxide (R02908, EC 1.4.3.4). Catalysed by monoamine oxidase: KDC96_11250.
- Serotonin => Formyl-5-hydroxykynurenamine. Serotonin + Oxygen <=> Formyl-5-hydroxykynurenamine (R02909, EC 1.13.11.52). Catalysed by indoleamine 2,3-dioxygenase: KDC96_04900.
- Melatonin => Formyl-N-acetyl-5-methoxykynurenamine. Melatonin + Oxygen <=> Formyl-N-acetyl-5-methoxykynurenamine (R03628, EC 1.13.11.52). Catalysed by indoleamine 2,3-dioxygenase: KDC96_04900.
- Tryptamine => Indole-3-acetaldehyde. Tryptamine + H2O + Oxygen <=> Indole-3-acetaldehyde + Ammonia + Hydrogen peroxide (R02173, EC 1.4.3.4). Catalysed by monoamine oxidase: KDC96_11250.
